Pathway: Lysine biosynthesis - Bacillus cereus FT9
KEGG pathway bcef00300
Organism: Bacillus cereus FT9 (Prokaryotes > Bacteria > Bacilli > Bacillus)
Projected from a reference pathway through KEGG orthologs, so not all of it need apply to this organism.
Class: Metabolism > Amino acid metabolism

## Lysine biosynthesis, acetyl-DAP pathway, aspartate => lysine (module M00525, partly present)
Step 1: L-Aspartate => 4-Phospho-L-aspartate. ATP + L-Aspartate <=> ADP + 4-Phospho-L-aspartate (R00480, EC 2.7.2.4). Catalysed by aspartate kinase: BcrFT9_01484, BcrFT9_02925.
Step 2: 4-Phospho-L-aspartate => L-Aspartate 4-semialdehyde. L-Aspartate 4-semialdehyde + Orthophosphate + NADP+ <=> 4-Phospho-L-aspartate + NADPH + H+ (R02291, EC 1.2.1.11). Catalysed by aspartate-semialdehyde dehydrogenase: BcrFT9_01934.
Step 3: L-Aspartate 4-semialdehyde => (2S,4S)-4-Hydroxy-2,3,4,5-tetrahydrodipicolinate. L-Aspartate 4-semialdehyde + Pyruvate <=> (2S,4S)-4-Hydroxy-2,3,4,5-tetrahydrodipicolinate + H2O (R10147, EC 4.3.3.7). Catalysed by 4-hydroxy-tetrahydrodipicolinate synthase: BcrFT9_02924, BcrFT9_02223.
Step 4: (2S,4S)-4-Hydroxy-2,3,4,5-tetrahydrodipicolinate => 2,3,4,5-Tetrahydrodipicolinate. 2,3,4,5-Tetrahydrodipicolinate + NAD+ + H2O <=> (2S,4S)-4-Hydroxy-2,3,4,5-tetrahydrodipicolinate + NADH + H+ (R04198, EC 1.17.1.8). Catalysed by 4-hydroxy-tetrahydrodipicolinate reductase: BcrFT9_01302. Alternatively: 2,3,4,5-Tetrahydrodipicolinate + NADP+ + H2O <=> (2S,4S)-4-Hydroxy-2,3,4,5-tetrahydrodipicolinate + NADPH + H+ (R04199, EC 1.17.1.8). Catalysed by 4-hydroxy-tetrahydrodipicolinate reductase: BcrFT9_01302.
Step 5: 2,3,4,5-Tetrahydrodipicolinate => N-Acetyl-L-2-amino-6-oxopimelate. 2,3,4,5-Tetrahydrodipicolinate + Acetyl-CoA + H2O <=> N-Acetyl-L-2-amino-6-oxopimelate + CoA (R04364, EC 2.3.1.89). Catalysed by tetrahydrodipicolinate N-acetyltransferase: BcrFT9_03094.
Step 6: N-Acetyl-L-2-amino-6-oxopimelate => N6-Acetyl-LL-2,6-diaminoheptanedioate. N6-Acetyl-LL-2,6-diaminoheptanedioate + 2-Oxoglutarate <=> N-Acetyl-L-2-amino-6-oxopimelate + L-Glutamate (R04467, EC 2.6.1.-). Catalysed by aminotransferase: BcrFT9_03120.
Step 7: N6-Acetyl-LL-2,6-diaminoheptanedioate <=> LL-2,6-Diaminoheptanedioate. Reaction R02733. No gene is listed for this step.
Step 8: LL-2,6-Diaminoheptanedioate <=> meso-2,6-Diaminoheptanedioate (R02735, EC 5.1.1.7). Catalysed by diaminopimelate epimerase: BcrFT9_03939.
Step 9: meso-2,6-Diaminoheptanedioate => L-Lysine. Reaction R00451. No gene is listed for this step.

## Lysine biosynthesis, succinyl-DAP pathway, aspartate => lysine (module M00016, partly present)
Step 1: L-Aspartate => 4-Phospho-L-aspartate. Reaction R00480 (BcrFT9_01484, BcrFT9_02925), as in step 1 of module M00525.
Step 2: 4-Phospho-L-aspartate => L-Aspartate 4-semialdehyde. Reaction R02291 (BcrFT9_01934), as in step 2 of module M00525.
Step 3: L-Aspartate 4-semialdehyde => (2S,4S)-4-Hydroxy-2,3,4,5-tetrahydrodipicolinate. Reaction R10147 (BcrFT9_02924, BcrFT9_02223), as in step 3 of module M00525.
Step 4: (2S,4S)-4-Hydroxy-2,3,4,5-tetrahydrodipicolinate => 2,3,4,5-Tetrahydrodipicolinate. Reaction R04198 (BcrFT9_01302), as in step 4 of module M00525. Alternatively: Reaction R04199 (BcrFT9_01302), as in step 4 of module M00525.
Step 5: 2,3,4,5-Tetrahydrodipicolinate => N-Succinyl-2-L-amino-6-oxoheptanedioate. Reaction R04365. No gene is listed for this step.
Step 6: N-Succinyl-2-L-amino-6-oxoheptanedioate <=> N-Succinyl-LL-2,6-diaminoheptanedioate. N-Succinyl-LL-2,6-diaminoheptanedioate + 2-Oxoglutarate <=> N-Succinyl-2-L-amino-6-oxoheptanedioate + L-Glutamate (R04475, EC 2.6.1.17). Catalysed by acetylornithine/N-succinyldiaminopimelate aminotransferase: BcrFT9_02362, BcrFT9_03234.
Step 7: N-Succinyl-LL-2,6-diaminoheptanedioate => LL-2,6-Diaminoheptanedioate. N-Succinyl-LL-2,6-diaminoheptanedioate + H2O <=> Succinate + LL-2,6-Diaminoheptanedioate (R02734, EC 3.5.1.18). Catalysed by succinyl-diaminopimelate desuccinylase: BcrFT9_03738.
Step 8: LL-2,6-Diaminoheptanedioate <=> meso-2,6-Diaminoheptanedioate. Reaction R02735 (BcrFT9_03939), as in step 8 of module M00525.
Step 9: meso-2,6-Diaminoheptanedioate => L-Lysine. Reaction R00451. No gene is listed for this step.

## Further reactions
meso-2,6-Diaminoheptanedioate => UDP-N-acetylmuramoyl-L-alanyl-gamma-D-glutamyl-meso-2,6-diaminopimelate. ATP + UDP-N-acetylmuramoyl-L-alanyl-D-glutamate + meso-2,6-Diaminoheptanedioate <=> ADP + Orthophosphate + UDP-N-acetylmuramoyl-L-alanyl-gamma-D-glutamyl-meso-2,6-diaminopimelate (R02788, EC 6.3.2.13). Catalysed by UDP-N-acetylmuramoyl-L-alanyl-D-glutamate--2,6-diaminopimelate ligase: BcrFT9_03032.
UDP-N-acetylmuramoyl-L-alanyl-gamma-D-glutamyl-meso-2,6-diaminopimelate => UDP-N-acetylmuramoyl-L-alanyl-D-glutamyl-6-carboxy-L-lysyl-D-alanyl-D-alanine. ATP + UDP-N-acetylmuramoyl-L-alanyl-gamma-D-glutamyl-meso-2,6-diaminopimelate + D-Alanyl-D-alanine <=> ADP + Orthophosphate + UDP-N-acetylmuramoyl-L-alanyl-D-glutamyl-6-carboxy-L-lysyl-D-alanyl-D-alanine (R04617, EC 6.3.2.10). Catalysed by UDP-N-acetylmuramoyl-tripeptide--D-alanyl-D-alanine ligase: BcrFT9_00240, BcrFT9_01763.
L-Homoserine <=> L-Aspartate 4-semialdehyde. L-Homoserine + NAD+ <=> L-Aspartate 4-semialdehyde + NADH + H+ (R01773, EC 1.1.1.3). Catalysed by homoserine dehydrogenase: BcrFT9_02055, BcrFT9_01611, BcrFT9_04337.
L-Homoserine <=> L-Aspartate 4-semialdehyde. L-Homoserine + NADP+ <=> L-Aspartate 4-semialdehyde + NADPH + H+ (R01775, EC 1.1.1.3). Catalysed by homoserine dehydrogenase: BcrFT9_02055, BcrFT9_01611, BcrFT9_04337.
